One subsystem of NP_bin_6_pep (JianfengLiu1/Biohydrogen_GEMs_iMeta), a genome-scale metabolic model of an organism or community that the file does not name: 7 reactions and 6 genes.
The model file names no subsystems; reactions are grouped by the subsystem or pathway that their identifiers have in BiGG, VMH, KEGG or MetaCyc, so a group may be only a fragment of its pathway.

reaction | equation | compartment | EC | gene rule | PMID
Adenylate kinase (Inorganic triphosphate) | AMP + Inorganic triphosphate <-> ADP + Diphosphate | cytosol | 2.7.4.3 | NP_bin_6_GM001290 | -
Adenylate kinase (Inorganic triphosphate) | AMP + Inorganic triphosphate <-> ADP + Diphosphate | cytosol | - | NP_bin_6_GM001290 | -
ADPribose diphosphatase | ADPribose + H2O -> AMP + Alpha-D-Ribose 5-phosphate + 2 H+ | cytosol | - | NP_bin_6_GM000615 | -
CMP deaminase | CMP + H2O + H+ -> Ammonium + UMP | cytosol | 3.5.4.12 | NP_bin_6_GM000151 | -
CTP synthase  NH3 | ATP + Ammonium + UTP -> ADP + CTP + 2 H+ + Phosphate | cytosol | 6.3.4.2 | - | -
Dihydoorotic acid dehydrogenase NAD | (S)-Dihydroorotate + NAD+ -> H+ + NADH + Orotate | cytosol | - | NP_bin_6_GM001473 and NP_bin_6_GM001474 | -
ITP cytidine 5'-phosphotransferase | Cytidine + ITP -> CMP + IDP + H+ | cytosol | - | NP_bin_6_GM001383 | -

Subsystem: Nucleotide Metabolism